KBase model GCF_001620305.1: Lipopolysaccharide Biosynthesis / Recycling
Organism: Rhodococcoides fascians D188
10 reactions.
The model file names no subsystems; reactions are grouped by the subsystem or pathway that their identifiers have in BiGG, VMH, KEGG or MetaCyc, so a group may be only a fragment of its pathway.

1. LPS heptose kinase I (LPS core synthesis)
   ATP + heptosyl-heptosyl-kdo2-lipidA => ADP + 4 H+ + phospho-heptosyl-heptosyl-kdo2-lipidA  (cytosol)

2. heptosyltransferase III (LPS core synthesis)
   ADP-L-glycero-D-manno-heptose + phospho-heptosyl-heptosyl-kdo2-lipidA => ADP + heptosyl-phospho-heptosyl-heptosyl-kdo2-lipidA  (cytosol)

3. LPS heptose kinase II (LPS core synthesis)
   ATP + heptosyl-phospho-heptosyl-heptosyl-kdo2-lipidA => ADP + H+ + phospho-heptosyl-phospho-heptosyl-heptosyl-kdo2-lipidA  (cytosol)

4. 3-deoxy-D-manno-octulosonic acid transferase III (LPS core biosynthesis)
   CMP-KDO + phospho-heptosyl-phospho-heptosyl-heptosyl-kdo2-lipidA => CMP + H+ + kdo-phospho-heptosyl-phospho-heptosyl-heptosyl-kdo2-lipidA  (cytosol)

5. rhamnosyltransferase I (LPS core biosynthesis)
   4 H+ + dTDP-rhamnose + kdo-phospho-heptosyl-phospho-heptosyl-heptosyl-kdo2-lipidA => dTDP + inner core oligosaccharide lipid A  (cytosol)

6. glucosyltransferase I (LPS core synthesis)
   UDP-glucose + inner core oligosaccharide lipid A => UDP + 4 H+ + glucosyl-inner core oligosaccharide lipid A  (cytosol)

7. galactosyltransferase I (LPS core synthesis)
   UDP-glucose + glucosyl-inner core oligosaccharide lipid A => UDP + galactosyl-glucosyl-inner core oligosaccharide lipid A  (cytosol)

8. glucosyltransferase II (LPS core synthesis)
   UDP-glucose + galactosyl-glucosyl-inner core oligosaccharide lipid A => UDP + glucosyl-galactosyl-glucosyl-inner core oligosaccharide lipid A  (cytosol)

9. glucosyltransferase III (LPS core synthesis)
   UDP-glucose + glucosyl-galactosyl-glucosyl-inner core oligosaccharide lipid A => UDP + glucosyl-glucosyl-galactosyl-glucosyl-inner core oligosaccharide lipid A  (cytosol)

10. heptosyltransferase IV (LPS core synthesis)
   ADP-L-glycero-D-manno-heptose + glucosyl-glucosyl-galactosyl-glucosyl-inner core oligosaccharide lipid A => ADP + core oligosaccharide lipid A  (cytosol)